# Cationic antimicrobial peptide (CAMP) resistance - Mycobacterium tuberculosis CTRI-2
KEGG pathway mto01503
Organism: Mycobacterium tuberculosis CTRI-2 (Prokaryotes > Bacteria > Actinomycetota > Mycobacterium)
The steps and any description are KEGG's general ones. This genome's genes are matched to them by orthology.
Class: Human Diseases > Drug resistance: antimicrobial

## Genes
* MTCTRI2_3788: hypothetical protein [K01448; EC 3.5.1.28]
* MTCTRI2_3994: hydrolase [K01448; EC 3.5.1.28]
* htrA (MTCTRI2_1254): serine protease HtrA [K04771; EC 3.4.21.107]
* ppiA (MTCTRI2_0011): iron-regulated peptidyl-prolyl cis-trans isomerase A [K03767; EC 5.2.1.8]
